# Phosphatidylcholine Biosynthesis PC(15:0/16:0) (SMP0014277, PW015148)

Organism: Homo sapiens
Category: Metabolite Pathway / Metabolic

## Summary
Phosphatidylcholines (PC) are a class of phospholipids that incorporate a phosphocholine headgroup into a diacylglycerol backbone. They are the most abundant phospholipid in eukaryotic cell membranes and has both structural and signalling roles. In eukaryotes, there exist two phosphatidylcholine biosynthesis pathways: the Kennedy pathway and the methylation pathway. The Kennedy pathway begins with the direct phosphorylation of free choline into phosphocholine followed by conversion into CDP-choline and subsequently phosphatidylcholine. It is the major synthesis route in animals. The methylation pathway involves the 3 successive methylations of phosphatidylethanolamine to form phosphatidylcholine. The first reaction of the Kennedy pathway involves the cytosol-localized enzyme choline/ethanolamine kinase catalyzing the conversion of choline into phosphocholine. Second, choline-phosphate cytidylyltransferase, localized to the endoplasmic reticulum membrane, catalyzes the conversion of phosphocholine to CDP-choline. Last, choline/ethanolaminephosphotransferase catalyzes phosphatidylcholine biosynthesis from CDP-choline. It requires either magnesium or manganese ions as cofactors. A parallel Kennedy pathway forms phosphatidylethanolamine from ethanolamine - the only difference being a different enzyme, ethanolamine-phosphate cytidylyltransferase, catalyzing the second step. Phosphatidylethanolamine is also synthesized from phosphatidylserine in the mitochondrial membrane by phosphatidylserine decarboxylase. Phosphatidylethanolamine funnels into the methylation pathway in which phosphatidylethanolamine N-methyltransferase (PEMT) then catalyzes three sequential N-methylation steps to convert phosphatidylethanolamine to phosphatidylcholine. PEMT uses S-adenosyl-L-methionine as a methyl donor.

## Reactions
1. Ethanolamine + Adenosine triphosphate => Adenosine diphosphate + Hydrogen Ion + O-Phosphoethanolamine; enzyme: Choline kinase alpha (CHKA); EC 2.7.1.82
2. Cytidine triphosphate + O-Phosphoethanolamine => CDP-Ethanolamine + Pyrophosphate; enzyme: Ethanolamine-phosphate cytidylyltransferase (PCYT2); EC 2.7.7.14
3. CDP-Ethanolamine + DG(15:0/16:0/0:0) => Cytidine monophosphate + PE(15:0/16:0); enzyme: Choline/ethanolaminephosphotransferase 1 (CEPT1)
4. PE(15:0/16:0) + S-Adenosylmethionine => S-Adenosylhomocysteine + PE-NMe(15:0/16:0); enzyme: Phosphatidylethanolamine N-methyltransferase (PEMT)
5. PE-NMe(15:0/16:0) + S-Adenosylmethionine => S-Adenosylhomocysteine + PE-NMe2(15:0/16:0); enzyme: Phosphatidylethanolamine N-methyltransferase (PEMT); EC 2.1.1.71
6. S-Adenosylmethionine + PE-NMe2(15:0/16:0) => S-Adenosylhomocysteine + PC(15:0/16:0); enzyme: Phosphatidylethanolamine N-methyltransferase (PEMT); EC 2.1.1.71
7. Choline + Adenosine triphosphate => Adenosine diphosphate + Phosphorylcholine; enzyme: Choline kinase alpha (CHKA)
8. Cytidine triphosphate + Phosphorylcholine => CDP-Choline + Pyrophosphate; enzyme: Choline-phosphate cytidylyltransferase A (PCYT1A); EC 2.7.7.15
9. DG(15:0/16:0/0:0) + CDP-Choline => Cytidine monophosphate + Hydrogen Ion + PC(15:0/16:0); enzyme: Choline/ethanolaminephosphotransferase 1 (CEPT1)
10. PS(15:0/16:0) => Carbon dioxide + PE(15:0/16:0); enzyme: Phosphatidylserine decarboxylase proenzyme (PISD)

## Proteins
Phosphatidylethanolamine N-methyltransferase (PEMT, Q9UBM1); Phosphatidylserine decarboxylase proenzyme (PISD, Q9UG56); Ethanolamine-phosphate cytidylyltransferase (PCYT2, Q99447); Choline/ethanolaminephosphotransferase 1 (CEPT1, Q9Y6K0); Choline kinase alpha (CHKA, P35790); Choline-phosphate cytidylyltransferase A (PCYT1A, P49585)

## Metabolites
Adenosine diphosphate; Adenosine triphosphate; CDP-Choline; CDP-Ethanolamine; Carbon dioxide; Choline; Cytidine monophosphate; Cytidine triphosphate; DG(15:0/16:0/0:0); Ethanolamine; Hydrogen Ion; O-Phosphoethanolamine; PC(15:0/16:0); PE(15:0/16:0); PE-NMe(15:0/16:0); PE-NMe2(15:0/16:0); PS(15:0/16:0); Phosphorylcholine; Pyrophosphate; S-Adenosylhomocysteine; S-Adenosylmethionine

## References
PMID 19915674, PMID 22791820, PMID 10893425, PMID 24387990, PMID 24387991, PMID 7918629, PMID 9083101, PMID 14702039